Arginine and proline metabolism in Bacteroides caccae CL03T12C61
Subsystem of 997873.77 (emmamglass/PATHGENN), a genome-scale metabolic model of Bacteroides caccae CL03T12C61. It holds 29 reactions and 27 genes.
The model file names no subsystems; reactions are grouped by the subsystem or pathway that their identifiers have in BiGG, VMH, KEGG or MetaCyc, so a group may be only a fragment of its pathway.
Identifiers like bcac:CGC64_05690 are KEGG genes, often of other species, which seem to stand in for this genome's matching genes.

1. 2-N-acetyl-L-ornithine:2-oxoglutarate 5-aminotransferase (rxn30089_c), EC 2.6.1.11
   2-Oxoglutarate + N-Acetylornithine <=> L-Glutamate + 2-Acetamido-5-oxopentanoate  (cytosol)
   Genes: bcac:CGC64_05690

2. L-erythro-4-Hydroxyglutamate:2-oxoglutarate aminotransferase (rxn32253_c), EC 2.6.1.1, 2.6.1.23
   (2S,4R)-2-amino-4-hydroxypentanedioate + 2-Oxoglutarate <=> (2R)-2-hydroxy-4-oxopentanedioate + L-Glutamate  (cytosol)
   Genes: metf:CFE53_03530 or bcac:CGC64_15705 or bcac:CGC64_00870

3. L-Glutamate 5-semialdehyde:NAD+ oxidoreductase (rxn33820_c), EC 1.2.1.88, 1.5.1.12
   L-Glutamate5-semialdehyde + H2O + NAD <=> NADH + L-Glutamate + 2 H+  (cytosol)
   Genes: bcac:CGC64_03250

4. ATP-L-glutamate 5-phosphotransferase (rxn38123_c), EC 2.7.2.11
   ATP + L-Glutamate <=> ADP + L-Glutamyl 5-phosphate  (cytosol)
   Genes: bcac:CGC64_05475

5. Glutamate-5-Semialdehyde Dehydrogenase, Glyoxysome (rxn34567_c), EC 1.2.1.41
   L-Glutamyl 5-phosphate + NADPH + H+ => NADP + Phosphate + L-Glutamate5-semialdehyde  (cytosol)
   Genes: bcac:CGC64_05470

6. N-Acetyl-G-Glutamyl-Phosphate Reductase, Irreversible, Mitochondrial (rxn30339_c), EC 1.2.1.38
   NADPH + n-acetylglutamyl-phosphate + H+ <=> NADP + Phosphate + 2-Acetamido-5-oxopentanoate  (cytosol)
   Genes: bcac:CGC64_05695

7. rxn05124 (rxn05124_c), EC 1.4.3.-, 1.4.3.M3
   O2 + gamma-L-Glutamylputrescine + H2O => gamma-glutamyl-gamma-butyraldehyde + NH3 + H2O2  (cytosol)
   Genes: bcoh:BC6307_06830

8. carboxyspermidine carboxy-lyase (spermidine-forming) (rxn15949_c), EC 4.1.1.-, 4.1.1.96
   (2S)-2-amino-5-[(3-aminopropyl)amino]pentanoate + H+ => Spermidine + CO2  (cytosol)
   Genes: bcac:CGC64_12425

9. carboxynorspermidine carboxy-lyase (norspermidine-forming) (rxn15950_c), EC 4.1.1.-, 4.1.1.96
   (2S)-2-amino-4-[(3-aminopropyl)amino]butanoate + H+ => Bis(3-aminopropyl)amine + CO2  (cytosol)
   Genes: bcac:CGC64_12425

10. N-acetyl-L-citrulline amidohydrolase (rxn28377_c), EC 3.5.1.16
   N-Acetyl-L-citrulline + H2O <=> Citrulline + Acetate  (cytosol)
   Genes: bcac:CGC64_05005

11. 2-N-acetyl-L-ornithine amidohydrolase (rxn30596_c), EC 3.5.1.14, 3.5.1.16
   H2O + N-Acetylornithine <=> Ornithine + Acetate  (cytosol)
   Genes: bcac:CGC64_05005

12. L-Ornithine Ammonia-Lyase (Cyclizing; L-Proline-Forming) (rxn00471_c), EC 4.3.1.12
   Ornithine => L-Proline + NH3  (cytosol)
   Genes: lib:E4T55_13080

13. Proline Racemase (rxn00933_c), EC 5.1.1.4
   L-Proline => D-Proline  (cytosol)
   Genes: apra:G3A50_21160

14. 1-pyrroline-5-carboxylate reductase (rxn38909_c), EC 1.5.1.2
   NADP + L-Proline <=> NADPH + 2 H+ + 1-Pyrroline-5-carboxylate  (cytosol)
   Genes: bcac:CGC64_05685

15. 1-pyrroline-5-carboxylate reductase (rxn38910_c), EC 1.5.1.2
   NAD + L-Proline <=> NADH + 2 H+ + 1-Pyrroline-5-carboxylate  (cytosol)
   Genes: bcac:CGC64_05685

16. Urea-1-carboxylate amidohydrolase (rxn00002_c), EC 3.5.1.54
   Allophanate + H2O + 3 H+ => 2 CO2 + 2 NH3  (cytosol)
   Genes: ndp:E2C04_14660

17. Creatinine amidohydrolase (rxn01374_c), EC 3.5.2.10
   Creatinine + H2O <=> Creatine  (cytosol)
   Genes: bcac:CGC64_14060

18. L-erythro-4-Hydroxyglutamate:NAD+ oxidoreductase (rxn03424_c), EC 1.5.1.12, 1.5.99.8
   4-Hydroxy-L-glutamate + NADH + 2 H+ <=> L-4-Hydroxyglutamatesemialdehyde + H2O + NAD  (cytosol)
   Genes: bcac:CGC64_03250

19. ACETYLGLUTKIN-RXN (rxn30332_c), EC 2.7.2.8
   N-Acetyl-L-glutamate + ATP <=> ADP + n-acetylglutamyl-phosphate  (cytosol)
   Genes: bcac:CGC64_04585

20. HPROa (rxn30397_c), EC 1.5.1.2
   trans-4-Hydroxy-L-proline + NAD <=> 3-Hydroxy-L-1-pyrroline-5-carboxylate + NADH + 2 H+  (cytosol)
   Genes: bcac:CGC64_05685

21. L-hydroxyproline dehydrogenase (NADP) (rxn30398_c), EC 1.5.1.2
   NADP + trans-4-Hydroxy-L-proline <=> NADPH + 2 H+ + 3-Hydroxy-L-1-pyrroline-5-carboxylate  (cytosol)
   Genes: bcac:CGC64_05685

22. 4-Guanidinobutanamide amidohydrolase (rxn38142_c), EC 3.5.1.4
   4-Guanidinobutanamide + H2O => 4-Guanidinobutanoate + NH3  (cytosol)
   Genes: lagg:B0E33_10030 or vei:Veis_0353

23. ARGDC (rxn35371_c), EC 4.1.1.19
   L-Arginine + H+ <=> CO2 + Agmatine  (cytosol)
   Genes: bcac:CGC64_04580

24. Agmatinase (rxn33452_c), EC 3.5.3.11
   Agmatine + H2O => Urea + Putrescine  (cytosol)
   Genes: chy:CHY_0471

25. Acetyl-Coa:Putrescine N-Acetyltransferase (rxn00855_c), EC 2.3.1.57
   Acetyl-CoA + Putrescine => N-Acetylputrescine + CoA + H+  (cytosol)
   Genes: mfa:Mfla_0941 or bcac:CGC64_11765

26. AGMATINE-DEIMINASE-RXN (rxn30602_c), EC 3.5.3.12
   H2O + Agmatine => NH3 + N-Carbamoylputrescine  (cytosol)
   Genes: bcac:CGC64_13605

27. N-Carbamoylputrescine amidohydrolase (rxn00853_c), EC 3.5.1.53
   N-Carbamoylputrescine + H2O + 2 H+ => CO2 + NH3 + Putrescine  (cytosol)
   Genes: bcac:CGC64_13600

28. carbamoyl-phosphate:N2-succinyl-L-ornithine carbamoyltransferase (rxn14372_c), EC 2.1.3.11
   N2-Succinyl-L-ornithine + Carbamoylphosphate => N-Succinyl-L-citrulline + Phosphate + H+  (cytosol)
   Genes: bcac:CGC64_05465

29. Creatinine iminohydrolase (rxn02090_c), EC 3.5.4.1, 3.5.4.21
   H2O + H+ + Creatinine <=> N-Methylhydantoin + NH3  (cytosol)
   Genes: loki:Lokiarch_40350

Genes: bcac:CGC64_05690, bcac:CGC64_05695, bcoh:BC6307_06830, chy:CHY_0471, bcac:CGC64_12425, bcac:CGC64_13600, metf:CFE53_03530, bcac:CGC64_15705, bcac:CGC64_00870, bcac:CGC64_05005, ndp:E2C04_14660, bcac:CGC64_14060, bcac:CGC64_03250, bcac:CGC64_04585, apra:G3A50_21160, bcac:CGC64_13605, bcac:CGC64_05685, mfa:Mfla_0941, bcac:CGC64_11765, lagg:B0E33_10030, vei:Veis_0353, bcac:CGC64_05470, bcac:CGC64_04580, lib:E4T55_13080, bcac:CGC64_05465, loki:Lokiarch_40350, bcac:CGC64_05475